superpathway of hexitol degradation (bacteria) in Escherichia coli str. K-12 substr. MG1655
Subsystem of results_no_weight_file (opencobra/cobratoolbox), a genome-scale metabolic model of Escherichia coli str. K-12 substr. MG1655. It holds 3 reactions.
The model file names no subsystems; reactions are grouped by the subsystem or pathway that their identifiers have in BiGG, VMH, KEGG or MetaCyc, so a group may be only a fragment of its pathway.

reaction | equation | compartment | EC | gene rule | PMID
R02703: D-Mannitol-1-phosphate:NAD+ 5-oxidoreductase | D-Mannitol 1-phosphate + NAD+ <-> H+ + NADH + 6-O-phosphonato-beta-D-fructofuranose | cytosol | - | - | -
R02703_e: D-Mannitol-1-phosphate:NAD+ 5-oxidoreductase | NAD+ + D-Mannitol 1-phosphate <-> H+ + NADH + 6-O-phosphonato-beta-D-fructofuranose | extracellular space | - | - | -
R02703_p: D-Mannitol-1-phosphate:NAD+ 5-oxidoreductase | NAD+ + D-Mannitol 1-phosphate <-> H+ + NADH + 6-O-phosphonato-beta-D-fructofuranose | periplasm | - | - | -